One subsystem of EcuniculiEcunIII-L (maureencarey/paradigm), a genome-scale metabolic model of an organism or community that the file does not name: 3 reactions and 1 gene.
The model file names no subsystems; reactions are grouped by the subsystem or pathway that their identifiers have in BiGG, VMH, KEGG or MetaCyc, so a group may be only a fragment of its pathway.

1. Dihydrofolate:NAD+ oxidoreductase, EC 1.5.1.3
   Folate + H+ + Nicotinamide adenine dinucleotide - reduced -> 7,8-Dihydrofolate + Nicotinamide adenine dinucleotide  (cytosol)
   Genes: M970_080050-t41_1-p1

2. 5,6,7,8-Tetrahydrofolate:NAD+ oxidoreductase, EC 1.5.1.3
   Folate + 2 H+ + 2 Nicotinamide adenine dinucleotide - reduced -> 2 Nicotinamide adenine dinucleotide + 5,6,7,8-Tetrahydrofolate  (cytosol)
   Genes: M970_080050-t41_1-p1

3. 5,6,7,8-Tetrahydrofolate:NADP+ oxidoreductase, EC 1.5.1.3
   Folate + 2 H+ + 2 Nicotinamide adenine dinucleotide phosphate - reduced -> 2 Nicotinamide adenine dinucleotide phosphate + 5,6,7,8-Tetrahydrofolate  (cytosol)
   Genes: M970_080050-t41_1-p1

Subsystem: Folate biosynthesis